L-citrulline biosynthesis in an organism or community that the file does not name
Subsystem of bin1 (pavan-kumar-s/community_modelling), a genome-scale metabolic model of an organism or community that the file does not name. It holds 12 reactions and 25 genes.

1. L-Glutamine amidohydrolase (rxn00189_c0), EC 6.3.5.5, 2.7.2.9
   H2O + L-Glutamine → NH3 + L-Glutamate  (cytosol)
   Genes: NODE_1_317773_317186 and (NODE_1_1198876_1197953 or NODE_3_456940_455279) and NODE_5_188441_191656 and NODE_5_187275_188420

2. ATP:L-glutamate 5-phosphotransferase (rxn00179_c0), EC 2.7.2.11
   ATP + L-Glutamate ⇌ ADP + L-Glutamyl 5-phosphate  (cytosol)
   Genes: NODE_3_69627_68530

3. L-glutamate-5-semialdehyde:NADP+ 5-oxidoreductase (phosphorylating) (rxn02373_c0), EC 1.2.1.41
   H+ + NADPH + L-Glutamyl 5-phosphate → Phosphate + NADP + L-Glutamate5-semialdehyde  (cytosol)
   Genes: NODE_3_68513_67263

4. L-Ornithine:2-oxo-acid aminotransferase (rxn00467_c0), EC 2.6.1.13
   2-Oxoglutarate + Ornithine ⇌ L-Glutamate + L-Glutamate5-semialdehyde  (cytosol)
   Genes: NODE_18_41325_42575 or NODE_2_612747_614069

5. L-glutamate 5-semialdehyde dehydratase (spontaneous) (rxn02374_c0)
   L-Glutamate5-semialdehyde → H2O + H+ + 1-Pyrroline-5-carboxylate  (cytosol)

6. L-Arginine amidinohydrolase (rxn00394_c0), EC 3.5.3.1
   H2O + L-Arginine → Ornithine + Urea  (cytosol)

7. L-ornithine:2-oxoglutarate aminotransferase (rxn00468_c0), EC 2.6.1.13
   2-Oxoglutarate + Ornithine → H2O + H+ + L-Glutamate + 3,4-Dihydro-2H-Pyrrole-2-carboxylate  (cytosol)
   Genes: NODE_18_41325_42575 or NODE_2_612747_614069

8. Carbamoyl-phosphate:L-ornithine carbamoyltransferase (rxn01019_c0), EC 2.1.3.3
   Carbamoylphosphate + Ornithine ⇌ Phosphate + H+ + Citrulline  (cytosol)
   Genes: NODE_7_258380_257379

9. D-Glutamine amidohydrolase (rxn01153_c0), EC 3.5.1.38, 3.5.1.2
   H2O + D-Glutamine → NH3 + D-Glutamate  (cytosol)
   Genes: NODE_1_317773_317186 and (NODE_1_1198876_1197953 or NODE_3_456940_455279)

10. (S)-4-Amino-5-oxopentanoate:NADP+ 5-oxidoreductase (rxn02990_c0), EC 1.2.1.41
   NADPH + L-Glutamyl 1-phosphate → Phosphate + NADP + L-Glutamate1-semialdehyde  (cytosol)
   Genes: NODE_3_68513_67263

11. L-erythro-4-Hydroxyglutamate:NAD+ oxidoreductase (rxn03424_c0), EC 1.5.5.2
   2 H+ + NADH + 4-Hydroxy-L-glutamate ⇌ H2O + NAD + L-4-Hydroxyglutamatesemialdehyde  (cytosol)
   Genes: NODE_1_898772_900193 or NODE_1_812523_814019 or NODE_1_1200384_1198981 or NODE_11_68682_67147 or NODE_18_10019_13951 or NODE_18_48277_49728 or NODE_18_38505_39989 or NODE_2_403450_401999 or NODE_2_480556_482028 or NODE_2_64478_62970 or NODE_3_359885_358416 or NODE_3_53840_52395 or NODE_3_333738_335219 or NODE_5_69304_67850

12. proline oxidase (rxn13741_c0), EC 1.5.5.2
   L-Proline + Ubiquinone-8 → H+ + 1-Pyrroline-5-carboxylate + Ubiquinol-8  (cytosol)
   Genes: NODE_18_10019_13951 or NODE_3_113184_112378

Genes: NODE_3_69627_68530, NODE_1_317773_317186, NODE_1_1198876_1197953, NODE_3_456940_455279, NODE_5_188441_191656, NODE_5_187275_188420, NODE_18_41325_42575, NODE_2_612747_614069, NODE_7_258380_257379, NODE_3_68513_67263, NODE_1_898772_900193, NODE_1_812523_814019, NODE_1_1200384_1198981, NODE_11_68682_67147, NODE_18_10019_13951, NODE_18_48277_49728, NODE_18_38505_39989, NODE_2_403450_401999, NODE_2_480556_482028, NODE_2_64478_62970, NODE_3_359885_358416, NODE_3_53840_52395, NODE_3_333738_335219, NODE_5_69304_67850, NODE_3_113184_112378